Pyrimidine catabolism in Bacteroides sp. 3_1_33FAA
Subsystem of AGORA 1.03 Bacteroides sp. 3_1_33FAA, a genome-scale metabolic model of Bacteroides sp. 3_1_33FAA. It holds 10 reactions and 9 genes.

reaction | equation | compartment | EC | gene rule | PMID
DCMP Deaminase | dCMP + H2O + H+ <-> dUMP + Ammonium | cytosol | 3.5.4.12 | 457391.3.peg.443 | -
5-Nucleotidase (dUMP) | dUMP + H2O -> Deoxyuridine + phosphate | cytosol | 3.1.3.5, 3.1.3.89 | (457391.3.peg.1243 and 457391.3.peg.1244) or 457391.3.peg.293 or 457391.3.peg.3977 | -
DUTP Diphosphatase | dUTP + H2O -> dUMP + H+ + Diphosphate | cytosol | 3.6.1.-, 3.6.1.23, 3.6.1.9 | 457391.3.peg.3336 | -
5-Nucleotidase (UMP) | H2O + UMP -> phosphate + Uridine | cytosol | 3.1.3.5 | (457391.3.peg.1243 and 457391.3.peg.1244) or 457391.3.peg.293 | -
Pyrimidine-Nucleoside Phosphorylase (Uracil) | phosphate + Uridine <-> alpha-D-Ribose 1-phosphate + uracil | cytosol | 2.4.2.2, 2.4.2.3 | 457391.3.peg.2637 and 457391.3.peg.2638 | -
5-Nucleotidase (dCMP) | dCMP + H2O -> Deoxycytidine + phosphate | cytosol | 3.1.3.5, 3.1.3.89 | (457391.3.peg.1243 and 457391.3.peg.1244) or 457391.3.peg.293 | -
Deoxycytidine Deaminase | Deoxycytidine + H2O + H+ -> Deoxyuridine + Ammonium | cytosol | 3.5.4.5 | 457391.3.peg.787 | -
5-Nucleotidase (CMP) | CMP + H2O -> Cytidine + phosphate | cytosol | 3.1.3.5, 3.1.3.91 | (457391.3.peg.1243 and 457391.3.peg.1244) or 457391.3.peg.293 | -
Cytidine Deaminase | Cytidine + H2O + H+ -> Ammonium + Uridine | cytosol | 3.5.4.5 | 457391.3.peg.787 | -
5-Nucleotidase (dTMP) | dTMP + H2O -> phosphate + Thymidine | cytosol | 3.1.3.35, 3.1.3.5, 3.1.3.89 | (457391.3.peg.1243 and 457391.3.peg.1244) or 457391.3.peg.293 | -

Genes: 457391.3.peg.787, 457391.3.peg.443, 457391.3.peg.3336, 457391.3.peg.1243, 457391.3.peg.1244, 457391.3.peg.293, 457391.3.peg.3977, 457391.3.peg.2637, 457391.3.peg.2638